KBase model GCF_000008345.1: Reactions with no subsystem (part 1 of 2)
Organism: Cutibacterium acnes KPA171202
196 reactions and 173 genes.

1. FACOAL160(ISO), EC 6.2.1.3
   ATP + CoA + fa6 -> PPi + AMP + fa6coa  (cytosol)
   Genes: PPA_RS11305 and PPA_RS08710 and PPA_RS08235

2. isohexadecanoyl-1-acylglycerol-3-phosphate O-acyltransferase, EC 2.3.1.51
   fa6coa + 1-isohexadecanoyl-sn-glycerol 3-phosphate -> CoA + H+ + 1,2-diisohexadecanoyl-sn-glycerol 3-phosphate  (cytosol)
   Genes: PPA_RS03710 and PPA_RS11320 and PPA_RS06865

3. isohexadecanoyl-phosphatidate cytidylyltransferase, EC 2.7.7.41
   CTP + 1,2-diisohexadecanoyl-sn-glycerol 3-phosphate <-> PPi + H+ + CDP-1,2-diisohexadecanoylglycerol  (cytosol)
   Genes: PPA_RS07660

4. isohexadecanoyl-CDPdiacylglycerol:sn-glycerol-3-phosphate 3-phosphatidyltransferase, EC 2.7.8.5
   Glycerol-3-phosphate + CDP-1,2-diisohexadecanoylglycerol <-> CMP + Diisohexadecanoylphosphatidylglycerophosphate  (cytosol)
   Genes: PPA_RS05450 and PPA_RS05075 and PPA_RS05445

5. 14-methyl-pentadecanoyl-ACP:[acyl-carrier-protein] transferase, EC 2.3.1.0
   CoA + 2 H+ + 14-methyl-pentadecanoyl-ACP <-> fa6coa + ACP  (cytosol)
   Genes: PPA_RS04965

6. [Acyl-carrier-protein] acetyltransferase
   CoA + Myristoyl-ACP <-> Myristoyl-CoA + ACP  (cytosol)
   Genes: PPA_RS04965

7. myristoyl-1-acylglycerol-3-phosphate O-acyltransferase, EC 2.3.1.51
   H+ + Myristoyl-CoA + 1-tetradecanoyl-sn-glycerol 3-phosphate -> CoA + 1,2-ditetradecanoyl-sn-glycerol 3-phosphate  (cytosol)
   Genes: PPA_RS03710 and PPA_RS11320 and PPA_RS06865

8. stearyl-ACP:[acyl-carrier-protein] transferase, EC 2.3.1.3
   CoA + H+ + Octodecanoyl-ACP <-> strcoa + ACP  (cytosol)
   Genes: PPA_RS04965

9. stearoyl-1-acylglycerol-3-phosphate O-acyltransferase, EC 2.3.1.51
   H+ + strcoa + 1-octadecanoyl-sn-glycerol 3-phosphate -> CoA + 1,2-dioctadecanoyl-sn-glycerol 3-phosphate  (cytosol)
   Genes: PPA_RS03710 and PPA_RS11320 and PPA_RS06865

10. 13-methyl-tetra-decanoyl-ACP:[acyl-carrier-protein] transferase, EC 2.3.1.0
   CoA + 2 H+ + 13-methyl-tetra-decanoyl-ACP <-> fa3coa + ACP  (cytosol)
   Genes: PPA_RS04965

11. isopentadecanoyl-1-acylglycerol-3-phosphate O-acyltransferase, EC 2.3.1.51
   fa3coa + 1-isopentadecanoyl-sn-glycerol 3-phosphate -> CoA + H+ + 1,2-diisopentadecanoyl-sn-glycerol 3-phosphate  (cytosol)
   Genes: PPA_RS03710 and PPA_RS11320 and PPA_RS06865

12. isopentadecanoyl-phosphatidate cytidylyltransferase, EC 2.7.7.41
   CTP + 1,2-diisopentadecanoyl-sn-glycerol 3-phosphate <-> PPi + H+ + CDP-1,2-diisopentadecanoylglycerol  (cytosol)
   Genes: PPA_RS07660

13. isopentadecanoyl-CDPdiacylglycerol:sn-glycerol-3-phosphate 3-phosphatidyltransferase, EC 2.7.8.5
   Glycerol-3-phosphate + CDP-1,2-diisopentadecanoylglycerol <-> CMP + Diisopentadecanoylphosphatidylglycerophosphate  (cytosol)
   Genes: PPA_RS05450 and PPA_RS05075 and PPA_RS05445

14. 2-methylbutanoyl-CoA:[acyl-carrier-protein] transferase, EC 2.3.1.0
   2-Methylbutyryl-CoA + ACP <-> CoA + H+ + 2-methylbutyryl-ACP  (cytosol)
   Genes: PPA_RS04965

15. 4-methyl-3-oxo-hexanoyl-ACP:malonyl-[acyl-carrier-protein] C-acyltransferase (decarboxylating), EC 2.3.1.0
   Malonyl-acyl-carrierprotein- + 2-methylbutyryl-ACP -> CO2 + ACP + 4-methyl-3-oxo-hexanoyl-ACP  (cytosol)
   Genes: PPA_RS04960 and PPA_RS04950

16. 2-methylpropionyl-CoA:[acyl-carrier-protein] transferase, EC 2.3.1.0
   Isobutyryl-CoA + ACP <-> CoA + H+ + isobutyryl-ACP  (cytosol)
   Genes: PPA_RS04965

17. 2-methylpropionyl-ACP:malonyl-[acyl-carrier-protein] C-acyltransferase (decarboxylating), EC 2.3.1.0
   Malonyl-acyl-carrierprotein- + isobutyryl-ACP -> CO2 + ACP + 4-methyl-3-oxo-pentanoyl-ACP  (cytosol)
   Genes: PPA_RS04960 and PPA_RS04950

18. 14-methyl-hexa-decanoyl-ACP:[acyl-carrier-protein] transferase, EC 2.3.1.0
   CoA + 2 H+ + 14-methyl-hexa-decanoyl-ACP <-> fa12coa + ACP  (cytosol)
   Genes: PPA_RS04965

19. anteisoheptadecanoyl-1-acylglycerol-3-phosphate O-acyltransferase, EC 2.3.1.51
   fa12coa + 1-anteisoheptadecanoyl-sn-glycerol 3-phosphate -> CoA + H+ + 1,2-dianteisoheptadecanoyl-sn-glycerol 3-phosphate  (cytosol)
   Genes: PPA_RS03710 and PPA_RS11320 and PPA_RS06865

20. anteisoheptadecanoyl-phosphatidate cytidylyltransferase, EC 2.7.7.41
   CTP + 1,2-dianteisoheptadecanoyl-sn-glycerol 3-phosphate <-> PPi + H+ + CDP-1,2-dianteisoheptadecanoylglycerol  (cytosol)
   Genes: PPA_RS07660

21. anteisoheptadecanoyl-CDPdiacylglycerol:sn-glycerol-3-phosphate 3-phosphatidyltransferase, EC 2.7.8.5
   Glycerol-3-phosphate + CDP-1,2-dianteisoheptadecanoylglycerol <-> CMP + Dianteisoheptadecanoylphosphatidylglycerophosphate  (cytosol)
   Genes: PPA_RS05450 and PPA_RS05075 and PPA_RS05445

22. anteisoheptadecanoyl-Phosphatidylglycerophosphate phosphohydrolase, EC 3.1.3.27
   H2O + Dianteisoheptadecanoylphosphatidylglycerophosphate -> Phosphate + H+ + Dianteisoheptadecanoylphosphatidylglycerol  (cytosol)

23. anteisoheptadecanoyl-cardiolipin synthase
   2 Dianteisoheptadecanoylphosphatidylglycerol <-> Glycerol + Anteisoheptadecanoylcardiolipin (B. subtilis)  (cytosol)
   Genes: PPA_RS08890

24. stearoyl-cardiolipin synthase
   2 Phosphatidylglycerol dioctadecanoyl <-> Glycerol + Stearoylcardiolipin (B. subtilis)  (cytosol)
   Genes: PPA_RS08890

25. isoheptadecanoyl-cardiolipin synthase
   2 Diisoheptadecanoylphosphatidylglycerol <-> Glycerol + Isoheptadecanoylcardiolipin (B. subtilis)  (cytosol)
   Genes: PPA_RS08890

26. myristoyl-cardiolipin synthase
   2 Phosphatidylglycerol ditetradecanoyl <-> Glycerol + Myristoylcardiolipin (B. subtilis)  (cytosol)
   Genes: PPA_RS08890

27. isohexadecanoyl-cardiolipin synthase
   2 Diisohexadecanoylphosphatidylglycerol <-> Glycerol + Isohexadecanoylcardiolipin (B. subtilis)  (cytosol)
   Genes: PPA_RS08890

28. isopentadecanoyl-cardiolipin synthase
   2 Diisopentadecanoylphosphatidylglycerol <-> Glycerol + Isopentadecanoylcardiolipin (B. subtilis)  (cytosol)
   Genes: PPA_RS08890

29. palmitoyl-cardiolipin synthase
   2 Phosphatidylglycerol dihexadecanoyl <-> Glycerol + Palmitoylcardiolipin (B. subtilis)  (cytosol)
   Genes: PPA_RS08890

30. isotetradecanoyl-cardiolipin synthase
   2 Diisotetradecanoylphosphatidylglycerol <-> Glycerol + Isotetradecanoylcardiolipin (B. subtilis)  (cytosol)
   Genes: PPA_RS08890

31. anteisopentadecanoyl-cardiolipin synthase
   2 Dianteisopentadecanoylphosphatidylglycerol <-> Glycerol + Anteisopentadecanoylcardiolipin (B. subtilis)  (cytosol)
   Genes: PPA_RS08890

32. GramNegativeBiomass auto biomass
   35.5403 H2O + 40.1102 ATP + 0.00309647 NAD + 0.00309647 NADP + 0.00309647 CoA + 0.00309647 FAD + 0.00309647 Pyridoxal phosphate + 0.00309647 S-Adenosyl-L-methionine + 0.219088 L-Glutamate + 0.00309647 Heme + 0.00309647 Mn2+ + 0.50987 Glycine + 0.00309647 Zn2+ + 0.427934 L-Alanine + 0.135407 GTP + 0.285438 L-Lysine + 0.200831 L-Aspartate + 0.00309647 GSH + 0.00309647 Sulfate + 0.246697 L-Arginine + 0.0841036 CTP + 0.219088 L-Glutamine + 0.179456 L-Serine + 0.00309647 TPP + 0.00309647 Cu2+ + 0.127801 L-Methionine + 0.0908319 UTP + 0.00309647 Ca2+ + 0.0472019 L-Tryptophan + 0.154519 L-Phenylalanine + 0.120677 L-Tyrosine + 0.0761465 L-Cysteine + 0.00309647 Tetrahydrofolate + 0.00309647 Cl- + 0.375389 L-Leucine + 0.0128152 dATP + 0.00309647 Putrescine + 0.0792636 L-Histidine + 0.184355 L-Proline + 0.200831 L-Asparagine + 0.00309647 Co2+ + 0.352233 L-Valine + 0.211073 L-Threonine + 0.00309647 Calomide + 0.00309647 10-Formyltetrahydrofolate + 0.00309647 K+ + 0.00309647 Riboflavin + 0.0192228 dGTP + 0.00309647 Mg + 0.00309647 Spermidine + 0.241799 L-Isoleucine + 0.00309647 5-Methyltetrahydrofolate + 0.0192228 dCTP + 0.0128152 TTP + 0.00309647 Siroheme + 0.0250106 Bactoprenyl diphosphate + 0.00309647 Fe2+ + 0.00309647 fe3 + 0.00309647 ACP + 0.00309647 2-Demethylmenaquinone 8 + 0.0250106 core oligosaccharide lipid A + 0.00309647 Menaquinone 8 + 0.010648 phosphatidylethanolamine dioctadecanoyl + 0.010648 Phosphatidylglycerol dioctadecanoyl + 0.00309647 Ubiquinone-8 + 0.0250106 Peptidoglycan polymer (n subunits) + 0.010648 Diisoheptadecanoylphosphatidylethanolamine + 0.010648 Dianteisoheptadecanoylphosphatidylethanolamine + 0.010648 Diisoheptadecanoylphosphatidylglycerol + 0.010648 Dianteisoheptadecanoylphosphatidylglycerol + 0.010648 Stearoylcardiolipin (B. subtilis) + 0.010648 Isoheptadecanoylcardiolipin (B. subtilis) + 0.010648 Anteisoheptadecanoylcardiolipin (B. subtilis) + Protein biosynthesis + DNA replication + RNA transcription -> 40 ADP + 39.9969 Phosphate + 0.484594 PPi + 40 H+ + 0.00309647 Dimethylbenzimidazole + 0.00309647 Cobinamide + Biomass + 0.00309647 apo-ACP + 0.0250106 Peptidoglycan polymer (n-1 subunits)  (cytosol)

33. Peptidoglycan subunit synthesis
   Undecaprenyl-diphospho-N-acetylmuramoyl--N-acetylglucosamine-L-ala-D-glu-meso-2-6-diaminopimeloyl-D-ala-D-ala + Peptidoglycan polymer (n-1 subunits) <-> Bactoprenyl diphosphate + Peptidoglycan polymer (n subunits)  (cytosol)
   Genes: PPA_RS00645 and PPA_RS10820

34. anteisoheptadecanoyl-CDPdiacylglycerol-serine O-phosphatidyltransferase, EC 2.7.8.8
   L-Serine + CDP-1,2-dianteisoheptadecanoylglycerol -> CMP + 2 H+ + Dianteisoheptadecanoylphosphatidylserine  (cytosol)

35. anteisoheptadecanoyl-phosphatidylserine decarboxylase, EC 4.1.1.65
   2 H+ + Dianteisoheptadecanoylphosphatidylserine -> CO2 + Dianteisoheptadecanoylphosphatidylethanolamine  (cytosol)

36. anteisoheptadecanoyl-glycerol-3-phosphate O-acyltransferase, EC 2.3.1.15
   Glycerol-3-phosphate + fa12coa -> CoA + 1-anteisoheptadecanoyl-sn-glycerol 3-phosphate  (cytosol)

37. 12-methyl-tetra-decanoyl-ACP:[acyl-carrier-protein] transferase, EC 2.3.1.0
   CoA + 2 H+ + 12-methyl-tetra-decanoyl-ACP <-> fa4coa + ACP  (cytosol)
   Genes: PPA_RS04965

38. anteisopentadecanoyl-1-acylglycerol-3-phosphate O-acyltransferase, EC 2.3.1.51
   fa4coa + 1-anteisopentadecanoyl-sn-glycerol 3-phosphate -> CoA + H+ + 1,2-dianteisopentadecanoyl-sn-glycerol 3-phosphate  (cytosol)
   Genes: PPA_RS03710 and PPA_RS11320 and PPA_RS06865

39. anteisopentadecanoyl-phosphatidate cytidylyltransferase, EC 2.7.7.41
   CTP + 1,2-dianteisopentadecanoyl-sn-glycerol 3-phosphate <-> PPi + H+ + CDP-1,2-dianteisopentadecanoylglycerol  (cytosol)
   Genes: PPA_RS07660

40. anteisopentadecanoyl-CDPdiacylglycerol:sn-glycerol-3-phosphate 3-phosphatidyltransferase, EC 2.7.8.5
   Glycerol-3-phosphate + CDP-1,2-dianteisopentadecanoylglycerol <-> CMP + Dianteisopentadecanoylphosphatidylglycerophosphate  (cytosol)
   Genes: PPA_RS05450 and PPA_RS05075 and PPA_RS05445

41. 12-methyl-tridecanoyl-ACP:[acyl-carrier-protein] transferase, EC 2.3.1.0
   CoA + 2 H+ + 12-methyl-tridecanoyl-ACP <-> fa1coa + ACP  (cytosol)
   Genes: PPA_RS04965

42. isotetradecanoyl-1-acylglycerol-3-phosphate O-acyltransferase, EC 2.3.1.51
   fa1coa + 1-isotetradecanoyl-sn-glycerol 3-phosphate -> CoA + H+ + 1,2-diisotetradecanoyl-sn-glycerol 3-phosphate  (cytosol)
   Genes: PPA_RS03710 and PPA_RS11320 and PPA_RS06865

43. isotetradecanoyl-phosphatidate cytidylyltransferase, EC 2.7.7.41
   CTP + 1,2-diisotetradecanoyl-sn-glycerol 3-phosphate <-> PPi + H+ + CDP-1,2-diisotetradecanoylglycerol  (cytosol)
   Genes: PPA_RS07660

44. isotetradecanoyl-CDPdiacylglycerol:sn-glycerol-3-phosphate 3-phosphatidyltransferase, EC 2.7.8.5
   Glycerol-3-phosphate + CDP-1,2-diisotetradecanoylglycerol <-> CMP + Diisotetradecanoylphosphatidylglycerophosphate  (cytosol)
   Genes: PPA_RS05450 and PPA_RS05075 and PPA_RS05445

45. 15-methyl-hexa-decanoyl-ACP:[acyl-carrier-protein] transferase, EC 2.3.1.0
   CoA + 2 H+ + 15-methyl-hexa-decanoyl-ACP <-> fa11coa + ACP  (cytosol)
   Genes: PPA_RS04965

46. isoheptadecanoyl-1-acylglycerol-3-phosphate O-acyltransferase, EC 2.3.1.51
   fa11coa + 1-isoheptadecanoyl-sn-glycerol 3-phosphate -> CoA + H+ + 1,2-diisoheptadecanoyl-sn-glycerol 3-phosphate  (cytosol)
   Genes: PPA_RS03710 and PPA_RS11320 and PPA_RS06865

47. isoheptadecanoyl-phosphatidate cytidylyltransferase, EC 2.7.7.41
   CTP + 1,2-diisoheptadecanoyl-sn-glycerol 3-phosphate <-> PPi + H+ + CDP-1,2-diisoheptadecanoylglycerol  (cytosol)
   Genes: PPA_RS07660

48. isoheptadecanoyl-CDPdiacylglycerol:sn-glycerol-3-phosphate 3-phosphatidyltransferase, EC 2.7.8.5
   Glycerol-3-phosphate + CDP-1,2-diisoheptadecanoylglycerol <-> CMP + Diisoheptadecanoylphosphatidylglycerophosphate  (cytosol)
   Genes: PPA_RS05450 and PPA_RS05075 and PPA_RS05445

49. isoheptadecanoyl-Phosphatidylglycerophosphate phosphohydrolase, EC 3.1.3.27
   H2O + Diisoheptadecanoylphosphatidylglycerophosphate -> Phosphate + H+ + Diisoheptadecanoylphosphatidylglycerol  (cytosol)

50. isoheptadecanoyl-CDPdiacylglycerol-serine O-phosphatidyltransferase, EC 2.7.8.8
   L-Serine + CDP-1,2-diisoheptadecanoylglycerol -> CMP + 2 H+ + Diisoheptadecanoylphosphatidylserine  (cytosol)

51. isoheptadecanoyl-phosphatidylserine decarboxylase, EC 4.1.1.65
   2 H+ + Diisoheptadecanoylphosphatidylserine -> CO2 + Diisoheptadecanoylphosphatidylethanolamine  (cytosol)

52. isoheptadecanoyl-glycerol-3-phosphate O-acyltransferase, EC 2.3.1.15
   Glycerol-3-phosphate + fa11coa -> CoA + 1-isoheptadecanoyl-sn-glycerol 3-phosphate  (cytosol)

53. 3-methylbutanoyl-CoA:[acyl-carrier-protein] transferase, EC 2.3.1.0
   Isovaleryl-CoA + ACP <-> CoA + H+ + isovaleryl-ACP  (cytosol)
   Genes: PPA_RS04965

54. 3-methylbutanoyl-ACP:malonyl-[acyl-carrier-protein] C-acyltransferase (decarboxylating), EC 2.3.1.0
   Malonyl-acyl-carrierprotein- + isovaleryl-ACP -> CO2 + ACP + 5-methyl-3-oxo-hexanoyl-ACP  (cytosol)
   Genes: PPA_RS04960 and PPA_RS04950

55. 5-methyl-3-oxo-hexanoyl-ACP:NADP+ oxidoreductase, EC 1.1.1.0
   NADPH + H+ + 5-methyl-3-oxo-hexanoyl-ACP <-> NADP + 5-methyl-3-hydroxy-hexanoyl-ACP  (cytosol)
   Genes: PPA_RS09145 and PPA_RS00720 and PPA_RS01900 and PPA_RS07740

56. 5-methyl-3-hydroxy-hexanoyl-ACP hydro-lyase, EC 4.2.1.0
   5-methyl-3-hydroxy-hexanoyl-ACP -> H2O + 5-methyl-trans-hex-2-enoyl-ACP  (cytosol)

57. 5-methyl-trans-hex-2-enoyl-ACP:NAD+ oxidoreductase (A-specific), EC 1.3.1.0
   NADH + H+ + 5-methyl-trans-hex-2-enoyl-ACP -> NAD + 5-methyl-hexanoyl-ACP  (cytosol)
   Genes: PPA_RS07735

58. 5-methyl-hexanoyl-ACP:malonyl-[acyl-carrier-protein] C-acyltransferase (decarboxylating), EC 2.3.1.0
   Malonyl-acyl-carrierprotein- + 5-methyl-hexanoyl-ACP -> CO2 + ACP + 7-methyl-3-oxo-octanoyl-ACP  (cytosol)
   Genes: PPA_RS04960 and PPA_RS04950

59. 7-methyl-3-oxo-octanoyl-ACP:NADP+ oxidoreductase, EC 1.1.1.0
   NADPH + H+ + 7-methyl-3-oxo-octanoyl-ACP <-> NADP + 7-methyl-3-hydroxy-octanoyl-ACP  (cytosol)
   Genes: PPA_RS09145 and PPA_RS00720 and PPA_RS01900 and PPA_RS07740

60. 7-methyl-3-hydroxy-octanoyl-ACP hydro-lyase, EC 4.2.1.0
   7-methyl-3-hydroxy-octanoyl-ACP -> H2O + 7-methyl-trans-oct-2-enoyl-ACP  (cytosol)

61. 7-methyl-trans-oct-2-enoyl-ACP:NAD+ oxidoreductase (A-specific), EC 1.3.1.0
   NADH + H+ + 7-methyl-trans-oct-2-enoyl-ACP -> NAD + 7-methyl-octanoyl-ACP  (cytosol)
   Genes: PPA_RS07735

62. 7-methyl-octanoyl-ACP:malonyl-[acyl-carrier-protein] C-acyltransferase (decarboxylating), EC 2.3.1.0
   Malonyl-acyl-carrierprotein- + 7-methyl-octanoyl-ACP -> CO2 + ACP + 9-methyl-3-oxo-decanoyl-ACP  (cytosol)
   Genes: PPA_RS04960 and PPA_RS04950

63. 9-methyl-3-oxo-decanoyl-ACP:NADP+ oxidoreductase, EC 1.1.1.0
   NADPH + H+ + 9-methyl-3-oxo-decanoyl-ACP <-> NADP + 9-methyl-3-hydroxy-decanoyl-ACP  (cytosol)
   Genes: PPA_RS09145 and PPA_RS00720 and PPA_RS01900 and PPA_RS07740

64. 9-methyl-3-hydroxy-decanoyl-ACP hydro-lyase, EC 4.2.1.0
   9-methyl-3-hydroxy-decanoyl-ACP -> H2O + 9-methyl-trans-dec-2-enoyl-ACP  (cytosol)

65. 9-methyl-trans-dec-2-enoyl-ACP:NAD+ oxidoreductase (A-specific), EC 1.3.1.0
   NADH + H+ + 9-methyl-trans-dec-2-enoyl-ACP -> NAD + 9-methyl-decanoyl-ACP  (cytosol)
   Genes: PPA_RS07735

66. 9-methyl-decanoyl-ACP:malonyl-[acyl-carrier-protein] C-acyltransferase (decarboxylating), EC 2.3.1.0
   Malonyl-acyl-carrierprotein- + 9-methyl-decanoyl-ACP -> CO2 + ACP + 11-methyl-3-oxo-dodecanoyl-ACP  (cytosol)
   Genes: PPA_RS04960 and PPA_RS04950

67. 11-methyl-3-oxo-dodecanoyl-ACP:NADP+ oxidoreductase, EC 1.1.1.0
   NADPH + H+ + 11-methyl-3-oxo-dodecanoyl-ACP <-> NADP + 11-methyl-3-hydroxy-dodecanoyl-ACP  (cytosol)
   Genes: PPA_RS09145 and PPA_RS00720 and PPA_RS01900 and PPA_RS07740

68. 11-methyl-3-hydroxy-dodecanoyl-ACP hydro-lyase, EC 4.2.1.0
   11-methyl-3-hydroxy-dodecanoyl-ACP -> H2O + 11-methyl-trans-dodec-2-enoyl-ACP  (cytosol)

69. 11-methyl-trans-dodec-2-enoyl-ACP:NAD+ oxidoreductase (A-specific), EC 1.3.1.0
   NADH + H+ + 11-methyl-trans-dodec-2-enoyl-ACP -> NAD + 11-methyl-dodecanoyl-ACP  (cytosol)
   Genes: PPA_RS07735

70. 11-methyl-dodecanoyl-ACP:malonyl-[acyl-carrier-protein] C-acyltransferase (decarboxylating), EC 2.3.1.0
   Malonyl-acyl-carrierprotein- + 11-methyl-dodecanoyl-ACP -> CO2 + ACP + 13-methyl-3-oxo-tetra-decanoyl-ACP  (cytosol)
   Genes: PPA_RS04960 and PPA_RS04950

71. 13-methyl-3-oxo-tetra-decanoyl-ACP:NADP+ oxidoreductase, EC 1.1.1.0
   NADPH + H+ + 13-methyl-3-oxo-tetra-decanoyl-ACP <-> NADP + 13-methyl-3-hydroxy-tetra-decanoyl-ACP  (cytosol)
   Genes: PPA_RS09145 and PPA_RS00720 and PPA_RS01900 and PPA_RS07740

72. 13-methyl-3-hydroxy-tetra-decanoyl-ACP hydro-lyase, EC 4.2.1.0
   13-methyl-3-hydroxy-tetra-decanoyl-ACP -> H2O + 13-methyl-trans-tetra-dec-2-enoyl-ACP  (cytosol)

73. 13-methyl-trans-tetra-dec-2-enoyl-ACP:NAD+ oxidoreductase (A-specific), EC 1.3.1.0
   NADH + H+ + 13-methyl-trans-tetra-dec-2-enoyl-ACP -> NAD + 13-methyl-tetra-decanoyl-ACP  (cytosol)
   Genes: PPA_RS07735

74. 13-methyl-tetra-decanoyl-ACP:malonyl-[acyl-carrier-protein] C-acyltransferase (decarboxylating), EC 2.3.1.0
   Malonyl-acyl-carrierprotein- + 13-methyl-tetra-decanoyl-ACP -> CO2 + ACP + 15-methyl-3-oxo-hexa-decanoyl-ACP  (cytosol)
   Genes: PPA_RS04960 and PPA_RS04950

75. 15-methyl-3-oxo-hexa-decanoyl-ACP:NADP+ oxidoreductase, EC 1.1.1.0
   NADPH + H+ + 15-methyl-3-oxo-hexa-decanoyl-ACP <-> NADP + 15-methyl-3-hydroxy-hexa-decanoyl-ACP  (cytosol)
   Genes: PPA_RS09145 and PPA_RS00720 and PPA_RS01900 and PPA_RS07740

76. 15-methyl-3-hydroxy-hexa-decanoyl-ACP hydro-lyase, EC 4.2.1.0
   15-methyl-3-hydroxy-hexa-decanoyl-ACP -> H2O + 15-methyl-trans-hexa-dec-2-enoyl-ACP  (cytosol)

77. 15-methyl-trans-hexa-dec-2-enoyl-ACP:NAD+ oxidoreductase (A-specific), EC 1.3.1.0
   NADH + H+ + 15-methyl-trans-hexa-dec-2-enoyl-ACP -> NAD + 15-methyl-hexa-decanoyl-ACP  (cytosol)
   Genes: PPA_RS07735

78. 4-methyl-3-oxo-pentanoyl-ACP:NADP+ oxidoreductase, EC 1.1.1.0
   NADPH + H+ + 4-methyl-3-oxo-pentanoyl-ACP <-> NADP + 4-methyl-3-hydroxy-pentanoyl-ACP  (cytosol)
   Genes: PPA_RS09145 and PPA_RS00720 and PPA_RS01900 and PPA_RS07740

79. 4-methyl-3-oxo-hexanoyl-ACP:NADP+ oxidoreductase, EC 1.1.1.0
   NADPH + H+ + 4-methyl-3-oxo-hexanoyl-ACP <-> NADP + 4-methyl-3-hydroxy-hexanoyl-ACP  (cytosol)
   Genes: PPA_RS09145 and PPA_RS00720 and PPA_RS01900 and PPA_RS07740

80. 4-methyl-3-hydroxy-hexanoyl-ACP hydro-lyase, EC 4.2.1.0
   4-methyl-3-hydroxy-hexanoyl-ACP -> H2O + 4-methyl-trans-hex-2-enoyl-ACP  (cytosol)

81. 4-methyl-trans-hex-2-enoyl-ACP:NAD+ oxidoreductase (A-specific), EC 1.3.1.0
   NADH + H+ + 4-methyl-trans-hex-2-enoyl-ACP -> NAD + 4-methyl-hexanoyl-ACP  (cytosol)
   Genes: PPA_RS07735

82. 4-methyl-hexanoyl-ACP:malonyl-[acyl-carrier-protein] C-acyltransferase (decarboxylating), EC 2.3.1.0
   Malonyl-acyl-carrierprotein- + 4-methyl-hexanoyl-ACP -> CO2 + ACP + 6-methyl-3-oxo-octanoyl-ACP  (cytosol)
   Genes: PPA_RS04960 and PPA_RS04950

83. 6-methyl-3-oxo-octanoyl-ACP:NADP+ oxidoreductase, EC 1.1.1.0
   NADPH + H+ + 6-methyl-3-oxo-octanoyl-ACP <-> NADP + 6-methyl-3-hydroxy-octanoyl-ACP  (cytosol)
   Genes: PPA_RS09145 and PPA_RS00720 and PPA_RS01900 and PPA_RS07740

84. 6-methyl-3-hydroxy-octanoyl-ACP hydro-lyase, EC 4.2.1.0
   6-methyl-3-hydroxy-octanoyl-ACP -> H2O + 6-methyl-trans-oct-2-enoyl-ACP  (cytosol)

85. 6-methyl-trans-oct-2-enoyl-ACP:NAD+ oxidoreductase (A-specific), EC 1.3.1.0
   NADH + H+ + 6-methyl-trans-oct-2-enoyl-ACP -> NAD + 6-methyl-octanoyl-ACP  (cytosol)
   Genes: PPA_RS07735

86. 6-methyl-octanoyl-ACP:malonyl-[acyl-carrier-protein] C-acyltransferase (decarboxylating), EC 2.3.1.0
   Malonyl-acyl-carrierprotein- + 6-methyl-octanoyl-ACP -> CO2 + ACP + 8-methyl-3-oxo-decanoyl-ACP  (cytosol)
   Genes: PPA_RS04960 and PPA_RS04950

87. 8-methyl-3-oxo-decanoyl-ACP:NADP+ oxidoreductase, EC 1.1.1.0
   NADPH + H+ + 8-methyl-3-oxo-decanoyl-ACP <-> NADP + 8-methyl-3-hydroxy-decanoyl-ACP  (cytosol)
   Genes: PPA_RS09145 and PPA_RS00720 and PPA_RS01900 and PPA_RS07740

88. 8-methyl-3-hydroxy-decanoyl-ACP hydro-lyase, EC 4.2.1.0
   8-methyl-3-hydroxy-decanoyl-ACP -> H2O + 8-methyl-trans-dec-2-enoyl-ACP  (cytosol)

89. 8-methyl-trans-dec-2-enoyl-ACP:NAD+ oxidoreductase (A-specific), EC 1.3.1.0
   NADH + H+ + 8-methyl-trans-dec-2-enoyl-ACP -> NAD + 8-methyl-decanoyl-ACP  (cytosol)
   Genes: PPA_RS07735

90. 8-methyl-decanoyl-ACP:malonyl-[acyl-carrier-protein] C-acyltransferase (decarboxylating), EC 2.3.1.0
   Malonyl-acyl-carrierprotein- + 8-methyl-decanoyl-ACP -> CO2 + ACP + 10-methyl-3-oxo-dodecanoyl-ACP  (cytosol)
   Genes: PPA_RS04960 and PPA_RS04950

91. 10-methyl-3-oxo-dodecanoyl-ACP:NADP+ oxidoreductase, EC 1.1.1.0
   NADPH + H+ + 10-methyl-3-oxo-dodecanoyl-ACP <-> NADP + 10-methyl-3-hydroxy-dodecanoyl-ACP  (cytosol)
   Genes: PPA_RS09145 and PPA_RS00720 and PPA_RS01900 and PPA_RS07740

92. 10-methyl-3-hydroxy-dodecanoyl-ACP hydro-lyase, EC 4.2.1.0
   10-methyl-3-hydroxy-dodecanoyl-ACP -> H2O + 10-methyl-trans-dodec-2-enoyl-ACP  (cytosol)

93. 10-methyl-trans-dodec-2-enoyl-ACP:NAD+ oxidoreductase (A-specific), EC 1.3.1.0
   NADH + H+ + 10-methyl-trans-dodec-2-enoyl-ACP -> NAD + 10-methyl-dodecanoyl-ACP  (cytosol)
   Genes: PPA_RS07735

94. 10-methyl-dodecanoyl-ACP:malonyl-[acyl-carrier-protein] C-acyltransferase (decarboxylating), EC 2.3.1.0
   Malonyl-acyl-carrierprotein- + 10-methyl-dodecanoyl-ACP -> CO2 + ACP + 12-methyl-3-oxo-tetra-decanoyl-ACP  (cytosol)
   Genes: PPA_RS04960 and PPA_RS04950